A KEGG organism pathway
Organism: Streptomyces sp. MOE7 (Prokaryotes > Bacteria > Actinomycetota > Streptomyces)
Projected from a reference pathway through KEGG orthologs, so not all of it need apply to this organism.

Reaction sequence 1:
1) L-Aspartate => 4-Phospho-L-aspartate. ATP + L-Aspartate <=> ADP + 4-Phospho-L-aspartate (R00480, EC 2.7.2.4). Catalysed by aspartate kinase: STRMOE7_21260.
2) 4-Phospho-L-aspartate => L-Aspartate 4-semialdehyde. L-Aspartate 4-semialdehyde + Orthophosphate + NADP+ <=> 4-Phospho-L-aspartate + NADPH + H+ (R02291, EC 1.2.1.11). Catalysed by aspartate-semialdehyde dehydrogenase: STRMOE7_13995, STRMOE7_21265.
3) L-Aspartate 4-semialdehyde => (2S,4S)-4-Hydroxy-2,3,4,5-tetrahydrodipicolinate. L-Aspartate 4-semialdehyde + Pyruvate <=> (2S,4S)-4-Hydroxy-2,3,4,5-tetrahydrodipicolinate + H2O (R10147, EC 4.3.3.7). Catalysed by 4-hydroxy-tetrahydrodipicolinate synthase: STRMOE7_10375, STRMOE7_12145, STRMOE7_27975.
4) (2S,4S)-4-Hydroxy-2,3,4,5-tetrahydrodipicolinate => 2,3,4,5-Tetrahydrodipicolinate. 2,3,4,5-Tetrahydrodipicolinate + NAD+ + H2O <=> (2S,4S)-4-Hydroxy-2,3,4,5-tetrahydrodipicolinate + NADH + H+ (R04198, EC 1.17.1.8). Catalysed by 4-hydroxy-tetrahydrodipicolinate reductase: STRMOE7_27950. Alternatively: 2,3,4,5-Tetrahydrodipicolinate + NADP+ + H2O <=> (2S,4S)-4-Hydroxy-2,3,4,5-tetrahydrodipicolinate + NADPH + H+ (R04199, EC 1.17.1.8). Catalysed by 4-hydroxy-tetrahydrodipicolinate reductase: STRMOE7_27950.
5) 2,3,4,5-Tetrahydrodipicolinate => N-Succinyl-2-L-amino-6-oxoheptanedioate. Succinyl-CoA + 2,3,4,5-Tetrahydrodipicolinate + H2O <=> CoA + N-Succinyl-2-L-amino-6-oxoheptanedioate (R04365, EC 2.3.1.117). Catalysed by 2,3,4,5-tetrahydropyridine-2,6-dicarboxylate N-succinyltransferase: STRMOE7_10385.
6) N-Succinyl-2-L-amino-6-oxoheptanedioate <=> N-Succinyl-LL-2,6-diaminoheptanedioate. N-Succinyl-LL-2,6-diaminoheptanedioate + 2-Oxoglutarate <=> N-Succinyl-2-L-amino-6-oxoheptanedioate + L-Glutamate (R04475, EC 2.6.1.17). Catalysed by acetylornithine/N-succinyldiaminopimelate aminotransferase: STRMOE7_08450; N-succinyldiaminopimelate aminotransferase: STRMOE7_18830.
7) N-Succinyl-LL-2,6-diaminoheptanedioate => LL-2,6-Diaminoheptanedioate. N-Succinyl-LL-2,6-diaminoheptanedioate + H2O <=> Succinate + LL-2,6-Diaminoheptanedioate (R02734, EC 3.5.1.18). Catalysed by succinyl-diaminopimelate desuccinylase: STRMOE7_25235.
8) LL-2,6-Diaminoheptanedioate <=> meso-2,6-Diaminoheptanedioate (R02735, EC 5.1.1.7). Catalysed by diaminopimelate epimerase: STRMOE7_28205.
9) meso-2,6-Diaminoheptanedioate => L-Lysine. meso-2,6-Diaminoheptanedioate <=> L-Lysine + CO2 (R00451, EC 4.1.1.20). Catalysed by diaminopimelate decarboxylase: STRMOE7_05185, STRMOE7_15930, STRMOE7_19090, STRMOE7_20305.

Further reactions:
  2-Oxoadipate <=> L-2-Aminoadipate. L-2-Aminoadipate + 2-Oxoglutarate <=> 2-Oxoadipate + L-Glutamate (R01939, EC 2.6.1.39). Catalysed by 2-aminoadipate transaminase: STRMOE7_16960, STRMOE7_21370.
  L-2-Aminoadipate => LysW-gamma-L-alpha-aminoadipate. L-2-Aminoadipate + alpha-Aminoadipate carrier protein LysW + ATP <=> LysW-gamma-L-alpha-aminoadipate + ADP + Orthophosphate (R09775, EC 6.3.2.43). Catalysed by [lysine-biosynthesis-protein LysW]---L-2-aminoadipate ligase: STRMOE7_34030.
  LysW-gamma-L-alpha-aminoadipyl 6-phosphate => LysW-gamma-L-alpha-aminoadipate 6-semialdehyde. LysW-gamma-L-alpha-aminoadipyl 6-phosphate + NADPH + H+ <=> LysW-gamma-L-alpha-aminoadipate 6-semialdehyde + NADP+ + Orthophosphate (R09777, EC 1.2.1.103). Catalysed by [amino group carrier protein]-6-phospho-L-2-aminoadipate/5-phospho-L-glutamate reductase: STRMOE7_34015.
  meso-2,6-Diaminoheptanedioate => UDP-N-acetylmuramoyl-L-alanyl-gamma-D-glutamyl-meso-2,6-diaminopimelate. ATP + UDP-N-acetylmuramoyl-L-alanyl-D-glutamate + meso-2,6-Diaminoheptanedioate <=> ADP + Orthophosphate + UDP-N-acetylmuramoyl-L-alanyl-gamma-D-glutamyl-meso-2,6-diaminopimelate (R02788, EC 6.3.2.13). Catalysed by UDP-N-acetylmuramoyl-L-alanyl-D-glutamate--2,6-diaminopimelate ligase: STRMOE7_11240.
  UDP-N-acetylmuramoyl-L-alanyl-gamma-D-glutamyl-meso-2,6-diaminopimelate => UDP-N-acetylmuramoyl-L-alanyl-D-glutamyl-6-carboxy-L-lysyl-D-alanyl-D-alanine. ATP + UDP-N-acetylmuramoyl-L-alanyl-gamma-D-glutamyl-meso-2,6-diaminopimelate + D-Alanyl-D-alanine <=> ADP + Orthophosphate + UDP-N-acetylmuramoyl-L-alanyl-D-glutamyl-6-carboxy-L-lysyl-D-alanyl-D-alanine (R04617, EC 6.3.2.10). Catalysed by UDP-N-acetylmuramoyl-tripeptide--D-alanyl-D-alanine ligase: STRMOE7_11235.
  L-Homoserine <=> L-Aspartate 4-semialdehyde. L-Homoserine + NAD+ <=> L-Aspartate 4-semialdehyde + NADH + H+ (R01773, EC 1.1.1.3). Catalysed by homoserine dehydrogenase: STRMOE7_26230.
  L-Homoserine <=> L-Aspartate 4-semialdehyde. L-Homoserine + NADP+ <=> L-Aspartate 4-semialdehyde + NADPH + H+ (R01775, EC 1.1.1.3). Catalysed by homoserine dehydrogenase: STRMOE7_26230.

Compounds on the reference map, across all species:
Acetyl-CoA; 2-Oxoglutarate; L-Lysine; L-Aspartate; L-Homoserine; 2-Oxoadipate; L-Aspartate 4-semialdehyde; N6-(L-1,3-Dicarboxypropyl)-L-lysine; LL-2,6-Diaminoheptanedioate; meso-2,6-Diaminoheptanedioate; L-2-Aminoadipate; (R)-2-Hydroxybutane-1,2,4-tricarboxylate; 4-Phospho-L-aspartate; L-2-Amino-6-oxoheptanedioate; 2,3,4,5-Tetrahydrodipicolinate; (Z)-But-1-ene-1,2,4-tricarboxylate; L-2-Aminoadipate 6-semialdehyde; N6-Acetyl-LL-2,6-diaminoheptanedioate; N-Succinyl-LL-2,6-diaminoheptanedioate; N-Succinyl-2-L-amino-6-oxoheptanedioate; UDP-N-acetylmuramoyl-L-alanyl-gamma-D-glutamyl-meso-2,6-diaminopimelate; UDP-N-acetylmuramoyl-L-alanyl-D-glutamyl-6-carboxy-L-lysyl-D-alanyl-D-alanine; alpha-Aminoadipoyl-S-acyl enzyme; N-Acetyl-L-2-amino-6-oxopimelate; L-2-Aminoadipate adenylate; Homoisocitrate; L-Pyrrolysine; LysW-gamma-L-alpha-aminoadipate; LysW-gamma-L-alpha-aminoadipyl 6-phosphate; LysW-gamma-L-alpha-aminoadipate 6-semialdehyde; LysW-gamma-L-lysine; (2S,4S)-4-Hydroxy-2,3,4,5-tetrahydrodipicolinate; (2R,3R)-3-Methylornithine; (2R,3R)-3-Methylornithinyl-N6-lysine; (2R,3R)-3-Methylglutamyl-5-semialdehyde-N6-lysine

This pathway is Lysine biosynthesis - Streptomyces sp. MOE7.
KEGG pathway stro00300
Class: Metabolism > Amino acid metabolism

Modules complete in this genome:
  Lysine biosynthesis, succinyl-DAP pathway, aspartate => lysine (M00016)

Related pathways:
  Glycolysis / Gluconeogenesis; Citrate cycle (TCA cycle); Alanine, aspartate and glutamate metabolism; Glycine, serine and threonine metabolism; Lysine degradation; Peptidoglycan biosynthesis; Pyruvate metabolism
